# De Novo Triacylglycerol Biosynthesis TG(20:0/i-18:0/a-17:0) (SMP0159956, PW161625)

Organism: Bos taurus
Category: Metabolite Pathway / Metabolic
Propagated by homology from SMP0034258

## Description
A triglyceride (TG, triacylglycerol, TAG, or triacylglyceride) is an ester derived from glycerol and three fatty acids. Triglycerides are the main constituents of body fat in humans and other animals, as well as vegetable fat. They are also present in the blood to enable the bidirectional transference of adipose fat and blood glucose from the liver, and are a major component of human skin oils. (Wikipedia) De novo biosynthesis of triglycerides is also known as the phosphatidic acid pathway, and it is mainly associated with the liver and adipose tissue. All membrane-localized enzymes are coloured dark green in the image. First, dihydroxyacetone phosphate (or glycerone phosphate) from glycolysis is used by the cytosolic enzyme glycerol-3-phosphate dehydrogenase [NAD(+)] to synthesize sn-glycerol 3-phosphate. Second, the mitochondrial outer membrane enzyme glycerol-3-phosphate acyltransferase esterifies an acyl-group to the sn-1 position of sn-glycerol 3-phosphate to form 1-acyl-sn-glycerol 3-phosphate (lysophosphatidic acid or LPA). The next three steps are localized to the endoplasmic reticulum membrane. The enzyme 1-acyl-sn-glycerol-3-phosphate acyltransferase converts LPA into phosphatidic acid (1,2-diacyl-sn-glycerol 3-phosphate) by esterifying an acyl-group to the sn-2 position of the glycerol backbone. Next, magnesium-dependent phosphatidate phosphatase catalyzes the conversion of phosphatidic acid into diacylglycerol. Last, the enzyme diacylglycerol O-acyltransferase synthesizes triacylglycerol from diacylglycerol and a fatty acyl-CoA.

## Reactions among these elements
1. Dihydroxyacetone phosphate + NADH => Glycerol 3-phosphate + NAD; catalysed by Glycerol-3-phosphate dehydrogenase [NAD(+)], cytoplasmic (GPD1)
2. Eicosanoyl-CoA + Glycerol 3-phosphate => Coenzyme A + LysoPA(20:0/0:0); catalysed by Glycerol-3-phosphate acyltransferase (GNPAT)
3. LysoPA(20:0/0:0) + Isooctadecanoyl-CoA => Coenzyme A + PA(20:0/i-18:0); catalysed by 1-Acyl-sn-glycerol-3-phosphate acyltransferase (AGPAT1)
4. PA(20:0/i-18:0) + Water => DG(20:0/i-18:0/0:0) + Phosphate; catalysed by Phosphatidate phosphatase
5. DG(20:0/i-18:0/0:0) + Anteisoheptadecanoyl-CoA => TG(20:0/i-18:0/a-17:0) + Coenzyme A; catalysed by Diacylglycerol O-acyltransferase

## Proteins
Glycerol-3-phosphate dehydrogenase [NAD(+)], cytoplasmic (GPD1, Q5EA88)

## Metabolites
Anteisoheptadecanoyl-CoA; Coenzyme A; DG(20:0/i-18:0/0:0); Dihydroxyacetone phosphate; Eicosanoyl-CoA; Glycerol 3-phosphate; Hydrogen Ion; Isooctadecanoyl-CoA; LysoPA(20:0/0:0); NAD; NADH; PA(20:0/i-18:0); Phosphate; TG(20:0/i-18:0/a-17:0); Water

## References
PMID 16305752, PMID 16276094, PMID 11860120, PMID 19393038, PMID 11827942, PMID 12077321